bin5.mdl (vicru93/Community-scale-metabolic-modelling-in-AD): Alanine, aspartate and glutamate metabolism
Organism: an organism or community that the file does not name
11 reactions and 22 genes.
The model file names no subsystems; reactions are grouped by the subsystem or pathway that their identifiers have in BiGG, VMH, KEGG or MetaCyc, so a group may be only a fragment of its pathway.

1. aspartate racemase (rxn00348_c0), EC 5.1.1.13
   L-Aspartate <=> D-Aspartate  (cytosol)
   Genes: bin5.fa_assembly.RAST.CDS.770 and bin5.fa_assembly.RAST.CDS.770_mRNA

2. Carbon-dioxide:ammonia ligase (ADP-forming,carbamate-phosphorylating) (rxn00113_c0), EC 6.3.4.16
   H2O + 2 ATP + CO2 + NH3 => 2 ADP + Phosphate + 3 H+ + Carbamoylphosphate  (cytosol)
   Genes: bin5.fa_assembly.RAST.CDS.278 and bin5.fa_assembly.RAST.CDS.278_mRNA

3. L-Citrulline:L-aspartate ligase (AMP-forming) (rxn01434_c0), EC 6.3.4.5
   ATP + L-Aspartate + Citrulline => PPi + AMP + 2 H+ + L-Argininosuccinate  (cytosol)

4. 2-(Nomega-L-arginino)succinate arginine-lyase (fumarate-forming) (rxn00802_c0), EC 4.3.2.1
   L-Argininosuccinate => L-Arginine + Fumarate  (cytosol)

5. L-aspartate:L-glutamine amido-ligase (AMP-forming) (rxn00416_c0), EC 6.3.5.4
   H2O + ATP + L-Aspartate + L-Glutamine => PPi + AMP + L-Glutamate + 2 H+ + L-Asparagine  (cytosol)
   Genes: bin5.fa_assembly.RAST.CDS.1324_mRNA and bin5.fa_assembly.RAST.CDS.276 and bin5.fa_assembly.RAST.CDS.276_mRNA and bin5.fa_assembly.RAST.CDS.1324

6. L-Glutamate:ammonia ligase (ADP-forming) (rxn00187_c0), EC 6.3.1.2
   ATP + NH3 + L-Glutamate => ADP + Phosphate + L-Glutamine + H+  (cytosol)
   Genes: (bin5.fa_assembly.RAST.CDS.472 and bin5.fa_assembly.RAST.CDS.472_mRNA) or (bin5.fa_assembly.RAST.CDS.1244_mRNA and bin5.fa_assembly.RAST.CDS.1244)

7. L-Glutamine amidohydrolase (rxn00189_c0), EC 3.5.1.38, 3.5.1.2, 6.3.5.4, 6.3.5.5
   H2O + L-Glutamine => NH3 + L-Glutamate  (cytosol)
   Genes: bin5.fa_assembly.RAST.CDS.200 and bin5.fa_assembly.RAST.CDS.922_mRNA and bin5.fa_assembly.RAST.CDS.200_mRNA and bin5.fa_assembly.RAST.CDS.659_mRNA and bin5.fa_assembly.RAST.CDS.922 and bin5.fa_assembly.RAST.CDS.923_mRNA and bin5.fa_assembly.RAST.CDS.659 and bin5.fa_assembly.RAST.CDS.923

8. L-Aspartate:2-oxoglutarate aminotransferase (rxn00260_c0), EC 2.6.1.1
   2-Oxoglutarate + L-Aspartate <=> L-Glutamate + Oxaloacetate  (cytosol)
   Genes: (bin5.fa_assembly.RAST.CDS.1259 and bin5.fa_assembly.RAST.CDS.1022) or bin5.fa_assembly.RAST.CDS.1022

9. L-Alanine:2-oxoglutarate aminotransferase (rxn00191_c0), EC 2.6.1.2
   Pyruvate + L-Glutamate => 2-Oxoglutarate + L-Alanine  (cytosol)

10. L-glutamate:NAD+ oxidoreductase (transaminating) (rxn00069_c0), EC 1.4.1.14
   NADH + 2-Oxoglutarate + L-Glutamine + H+ => NAD + 2 L-Glutamate  (cytosol)

11. L-glutamine:D-fructose-6-phosphate isomerase (deaminating) (rxn00555_c0), EC 2.6.1.16
   L-Glutamine + D-fructose-6-phosphate => L-Glutamate + D-Glucosamine phosphate  (cytosol)

Genes: bin5.fa_assembly.RAST.CDS.1324_mRNA, bin5.fa_assembly.RAST.CDS.276, bin5.fa_assembly.RAST.CDS.276_mRNA, bin5.fa_assembly.RAST.CDS.1324, bin5.fa_assembly.RAST.CDS.770, bin5.fa_assembly.RAST.CDS.770_mRNA, bin5.fa_assembly.RAST.CDS.472, bin5.fa_assembly.RAST.CDS.472_mRNA, bin5.fa_assembly.RAST.CDS.1244_mRNA, bin5.fa_assembly.RAST.CDS.1244, bin5.fa_assembly.RAST.CDS.278, bin5.fa_assembly.RAST.CDS.278_mRNA, bin5.fa_assembly.RAST.CDS.200, bin5.fa_assembly.RAST.CDS.922_mRNA, bin5.fa_assembly.RAST.CDS.200_mRNA, bin5.fa_assembly.RAST.CDS.659_mRNA, bin5.fa_assembly.RAST.CDS.922, bin5.fa_assembly.RAST.CDS.923_mRNA, bin5.fa_assembly.RAST.CDS.659, bin5.fa_assembly.RAST.CDS.923, bin5.fa_assembly.RAST.CDS.1259, bin5.fa_assembly.RAST.CDS.1022